# Cardiolipin Biosynthesis CL(14:0/i-16:0/22:0/i-24:0) (SMP0278053)

Organism: Mus musculus
Category: Metabolite Pathway / Metabolic

## Description
Cardiolipin (CL) is an important component of the inner mitochondrial membrane where it constitutes about 20% of the total lipid composition. It is essential for the optimal function of numerous enzymes that are involved in mitochondrial energy metabolism (Wikipedia). Cardiolipin biosynthesis occurs mainly in the mitochondria, but there also exists an alternative synthesis route for CDP-diacylglycerol that takes place in the endoplasmic reticulum. This second route may supplement this pathway. All membrane-localized enzymes are coloured dark green in the image. First, dihydroxyacetone phosphate (or glycerone phosphate) from glycolysis is used by the cytosolic enzyme glycerol-3-phosphate dehydrogenase [NAD(+)] to synthesize sn-glycerol 3-phosphate. Second, the mitochondrial outer membrane enzyme glycerol-3-phosphate acyltransferase esterifies an acyl-group to the sn-1 position of sn-glycerol 3-phosphate to form 1-acyl-sn-glycerol 3-phosphate (lysophosphatidic acid or LPA). Third, the enzyme 1-acyl-sn-glycerol-3-phosphate acyltransferase converts LPA into phosphatidic acid (PA or 1,2-diacyl-sn-glycerol 3-phosphate) by esterifying an acyl-group to the sn-2 position of the glycerol backbone. PA is then transferred to the inner mitochondrial membrane to continue cardiolipin synthesis. Fourth, magnesium-dependent phosphatidate cytidylyltransferase catalyzes the conversion of PA into CDP-diacylglycerol. Fifth, CDP-diacylglycerol--glycerol-3-phosphate 3-phosphatidyltransferase synthesizes phosphatidylglycerophosphate (PGP). Sixth, phosphatidylglycerophosphatase and protein-tyrosine phosphatase dephosphorylates PGP to form phosphatidylglycerol (PG). Last, cardiolipin synthase catalyzes the synthesis of cardiolipin by transferring a phosphatidyl group from a second CDP-diacylglycerol to PG. It requires a divalent metal cation cofactor.

## References
PMID 3027100, PMID 3755721, PMID 3015943, PMID 1721057, PMID 16682971, PMID 16141072